Lactobacillus casei strain B900021 (Tjmoutinho/Lactobacillus), a genome-scale metabolic model of Lacticaseibacillus casei: subsystems with one or two reactions
The model file names no subsystems; reactions are grouped by the subsystem or pathway that their identifiers have in BiGG, VMH, KEGG or MetaCyc, so a group may be only a fragment of its pathway.

- H2O + Isochorismate → Pyruvate + 2,3-Dihydroxy-2,3-dihydrobenzoate in the cytosol. Isochorismate pyruvate-hydrolase (EC 3.3.2.1), encoded by 1582__SBML_DOTPSBML_DOT__peg_._2285.
Subsystem: Biosynthesis of siderophore group nonribosomal peptides

- H2O + NAD + trans-2-Methyl-5-isopropylhexa-2,5-dienal ⇌ NADH + 2 H+ + trans-2-Methyl-5-isopropylhexa-2,5-dienoic acid in the cytosol. trans-2-Methyl-5-isopropylhexa-2,5-dienal dehydrogenase (EC 1.2.1.-), encoded by 1582__SBML_DOTPSBML_DOT__peg_._2415.
- H2O + NAD + cis-2-Methyl-5-isopropylhexa-2,5-dienal ⇌ NADH + 2 H+ + cis-2-Methyl-5-isopropylhexa-2,5-dienoic acid in the cytosol. cis-2-Methyl-5-isopropylhexa-2,5-dienal dehydrogenase (EC 1.2.1.-), encoded by 1582__SBML_DOTPSBML_DOT__peg_._2415.
Subsystem: Limonene and pinene degradation

- S-Ribosylhomocysteine → Homocysteine + 4-5-dihydroxy-2-3-pentanedione in the cytosol. S-ribosylhomocysteine lyase (EC 4.4.1.21), encoded by 1582__SBML_DOTPSBML_DOT__peg_._655.
Subsystem: S-adenosyl-L-methionine cycle I

- H2O + H+ + Guanosine ⇌ NH3 + Xanthosine in the cytosol. Guanosine aminohydrolase (EC 3.5.4.15), encoded by 1582__SBML_DOTPSBML_DOT__peg_._1892.
Subsystem: superpathway of purines degradation in plants

- Glycerol-3-phosphate + Ubiquinone-8 → Glycerone-phosphate + Ubiquinol-8 in the cytosol. sn-glycerol 3-phosphate:ubiquinone-8 oxidoreductase (EC 1.1.5.3, 1.1.99.5), encoded by 1582__SBML_DOTPSBML_DOT__peg_._750.
- Glycerol-3-phosphate + 2-Demethylmenaquinone 8 → Glycerone-phosphate + 2-Demethylmenaquinol 8 in the cytosol. anaerobic glycerol-3-phosphate dehydrogenase (EC 1.1.5.3, 1.1.99.5), encoded by 1582__SBML_DOTPSBML_DOT__peg_._750.
Subsystem: glycerol-3-phosphate to cytochrome bo oxidase electron transfer

- D-Arabinose5-phosphate ⇌ D-Ribulose5-phosphate in the cytosol. D-arabinose-5-phosphate aldose-ketose-isomerase (EC 5.3.1.13), encoded by 1582__SBML_DOTPSBML_DOT__peg_._1667.
Subsystem: superpathway of (Kdo)2-lipid A biosynthesis

- H2O + PPi → 2 Phosphate + H+ in the cytosol. diphosphate phosphohydrolase (EC 3.6.1.1), encoded by 1582__SBML_DOTPSBML_DOT__peg_._1879.
Subsystem: (aminomethyl)phosphonate degradation

- H2O + N-Acetyl-beta-alanine ⇌ Acetate + beta-Alanine in the cytosol. N-Acetyl-beta-alanine amidohydrolase (EC 3.5.1.21), encoded by 1582__SBML_DOTPSBML_DOT__peg_._1287.
- beta-Alanyl-CoA ⇌ NH3 + Acrylyl-CoA in the cytosol. beta-alanyl-CoA ammonia-lyase (acryloyl-CoA-forming) (EC 4.3.1.6), encoded by 1582__SBML_DOTPSBML_DOT__peg_._2704.
Subsystem: beta-Alanine metabolism

- CTP + Ciliatine ⇌ PPi + H+ + CMPciliatine in the cytosol. CTP:ethanolamine-phosphate cytidylyltransferase (EC 2.7.7.14), encoded by 1582__SBML_DOTPSBML_DOT__peg_._243.
Subsystem: Phosphonate and phosphinate metabolism

- ATP + Acetate ⇌ ADP + Acetylphosphate in the cytosol. ATP:acetate phosphotransferase (EC 2.7.2.1, 2.7.2.15), encoded by 1582__SBML_DOTPSBML_DOT__peg_._1423 or 1582__SBML_DOTPSBML_DOT__peg_._2903.
- Phosphate + Acetyl-CoA ⇌ CoA + Acetylphosphate in the cytosol. acetyl-CoA:phosphate acetyltransferase (EC 2.3.1.8), encoded by 1582__SBML_DOTPSBML_DOT__peg_._1980.
Subsystem: Taurine and hypotaurine metabolism

- NAD + 2-Deoxy-D-gluconate ⇌ NADH + H+ + 3-Dehydro-2-deoxy-D-gluconate in the cytosol. 2-deoxy-D-gluconate 3-dehydrogenase (EC 1.1.1.125), encoded by 1582__SBML_DOTPSBML_DOT__peg_._1668.
Subsystem: 2-deoxy-D-glucose 6-phosphate degradation

- H2O + NAD + beta-Alanopine ⇌ NADH + Pyruvate + H+ + beta-Alanine in the cytosol. N-(D-1-carboxyethyl)-beta-alanine:NAD+ oxidoreductase (beta-alanine-forming) (EC 1.5.1.26), encoded by 1582__SBML_DOTPSBML_DOT__peg_._151.
Subsystem: pyruvate fermentation to opines

- 2 Acetyl-CoA ⇌ CoA + Acetoacetyl-CoA in the cytosol. Acetyl-CoA:acetyl-CoA C-acetyltransferase (EC 2.3.1.9), encoded by 1582__SBML_DOTPSBML_DOT__peg_._888 or 1582__SBML_DOTPSBML_DOT__peg_._888.
- NAD + 1-Alcohol ⇌ NADH + H+ + RCHO in the cytosol. primary_alcohol:NAD+ oxidoreductase (EC 1.1.1.1, 1.1.1.71), encoded by 1582__SBML_DOTPSBML_DOT__peg_._2019 or 1582__SBML_DOTPSBML_DOT__peg_._663.
Subsystem: Fatty Acid Degradation

- S-Adenosyl-L-methionine + Cycloartenol ⇌ S-Adenosyl-homocysteine + H+ + 24-Methylenecycloartanol in the cytosol. rxn07312 (EC 2.1.1.41), encoded by 1582__SBML_DOTPSBML_DOT__peg_._150.
- S-Adenosyl-L-methionine + Zymosterol ⇌ S-Adenosyl-homocysteine + H+ + Fecosterol in the cytosol. S-Adenosyl-L-methionine:zymosterol C-methyltransferase (EC 2.1.1.41), encoded by 1582__SBML_DOTPSBML_DOT__peg_._150.
Subsystem: Steroid biosynthesis

- L-Glutamate + L-3-Cyanoalanine ⇌ H2O + gamma-Glutamyl-beta-cyanoalanine in the cytosol. (5-Glutamyl)-peptide:amino-acid 5-glutamyltransferase (EC 2.3.2.2), encoded by 1582__SBML_DOTPSBML_DOT__peg_._1457.
- (Z)-Phenylacetaldehyde oxime ⇌ H2O + Benzyl cyanide in the cytosol. (Z)-phenylacetaldehyde-oxime hydro-lyase (EC 4.99.1.7), encoded by 1582__SBML_DOTPSBML_DOT__peg_._2741.
Subsystem: Cyanoamino acid metabolism

- 2 Sucrose ⇌ D-Glucose + 1F-beta-D-Fructosylsucrose in the cytosol. sucrose:sucrose 1'-beta-D-fructosyltransferase (EC 2.4.1.99), encoded by 1582__SBML_DOTPSBML_DOT__peg_._1285.
Subsystem: fructan biosynthesis

- Glycerol [cytosol] ⇌ Glycerol [extracellular]. glycerol transport in/out via diffusion reversible, encoded by 1582__SBML_DOTPSBML_DOT__peg_._2688 or 1582__SBML_DOTPSBML_DOT__peg_._749.
Subsystem: glycerol degradation I

- ATP + Dephospho-CoA ⇌ Adenine + 2'-(5''-triphosphoribosyl)-3'-dephospho-CoA in the cytosol. ATP:3'-dephospho-CoA 5-triphosphoribosyltransferase (EC 2.4.2.52, 2.7.8.25), encoded by 1582__SBML_DOTPSBML_DOT__peg_._1709.
Subsystem: citrate lyase activation

- L-Arginine + Glyceraldehyde3-phosphate ⇌ Phosphate + H+ + L-N2-(2-Carboxyethyl)arginine in the cytosol. rxn03762 (EC 2.5.1.66), encoded by 1582__SBML_DOTPSBML_DOT__peg_._2718.
Subsystem: Clavulanic acid biosynthesis

- H2O + Benzamide → NH3 + Benzoate in the cytosol. Acylamide aminohydrolase (EC 3.5.1.4), encoded by 1582__SBML_DOTPSBML_DOT__peg_._2392.
Subsystem: Aminobenzoate degradation

- Succinyl-CoA + Acetoacetate ⇌ Succinate + Acetoacetyl-CoA in the cytosol. succinyl-CoA:acetoacetate CoA-transferase (EC 2.8.3.5), encoded by 1582__SBML_DOTPSBML_DOT__peg_._599.
- H2O + Acetyl-CoA + Acetoacetyl-CoA → CoA + H+ + HMG-CoA in the cytosol. acetyl-CoA:acetoacetyl-CoA C-acetyltransferase (thioester-hydrolysing, carboxymethyl-forming) (EC 2.3.3.10, 4.1.3.5), encoded by 1582__SBML_DOTPSBML_DOT__peg_._890.
Subsystem: Synthesis and degradation of ketone bodies

- NADP + Shikimate ⇌ NADPH + H+ + 3-Dehydroshikimate in the cytosol. Shikimate:NADP+ 3-oxidoreductase (EC 1.1.1.25, 1.1.1.282), encoded by 1582__SBML_DOTPSBML_DOT__peg_._2570 or 1582__SBML_DOTPSBML_DOT__peg_._2572.
- Oxaloacetate + Pretyrosine ⇌ L-Aspartate + Prephenate in the cytosol. L-arogenate:2-oxoglutarate aminotransferase (EC 2.6.1.57, 2.6.1.78), encoded by 1582__SBML_DOTPSBML_DOT__peg_._1437 or 1582__SBML_DOTPSBML_DOT__peg_._289.
Subsystem: Phenylalanine, tyrosine and tryptophan biosynthesis

- 2 GSH + 15(S)-HPETE ⇌ H2O + Oxidized glutathione + 15(S)-HETE in the cytosol. Glutathione: 15-HPETE oxidoreductase (EC 1.11.1.9), encoded by 1582__SBML_DOTPSBML_DOT__peg_._114.
- 2 GSH + 5(S)-HPETE ⇌ H2O + Oxidized glutathione + 5-HETE in the cytosol. Glutathione: 5-HPETE oxidoreductase (EC 1.11.1.9), encoded by 1582__SBML_DOTPSBML_DOT__peg_._114.
Subsystem: Arachidonic acid metabolism

- CMP + 2 H+ + Plasmenylethanolamine ⇌ CDPethanolamine + 1-Alkenyl-2-acylglycerol in the cytosol. rxn07261 (EC 2.7.8.1), encoded by 1582__SBML_DOTPSBML_DOT__peg_._304.
- CDPethanolamine + 1-Alkyl-2-acylglycerol ⇌ CMP + 2 H+ + 1-Alkyl-2-acylglycerophosphoethanolamine in the cytosol. CDPethanolamine:1-alkyl-2-acylglycerol ethanolaminephosphotransferase (EC 2.7.8.1), encoded by 1582__SBML_DOTPSBML_DOT__peg_._304.
Subsystem: Ether lipid metabolism

- ATP + Lipoate ⇌ PPi + Lipoyl-AMP in the cytosol. ATP:lipoate adenylyltransferase (EC 2.7.7.63), encoded by 1582__SBML_DOTPSBML_DOT__peg_._2862.
Subsystem: Lipoic acid metabolism

- H+ + Selenophosphate + L-Seryl-tRNA(Sec) ⇌ Phosphate + L-Selenocysteinyl-tRNA(Sec) in the cytosol. selenophosphate:L-seryl-tRNASec selenium transferase (EC 2.9.1.1), encoded by 1582__SBML_DOTPSBML_DOT__peg_._2424 or 1582__SBML_DOTPSBML_DOT__peg_._249.
Subsystem: Selenocompound metabolism

- H2O + NAD + 1-Hydroxy-2-naphthaldehyde ⇌ NADH + 2 H+ + 1-Hydroxy-2-naphthoate in the cytosol. rxn03921 (EC 1.2.1.-), encoded by 1582__SBML_DOTPSBML_DOT__peg_._2415.
- H2O + NAD + o-Formylbenzoic acid ⇌ NADH + 2 H+ + Phthalate in the cytosol. 2-formylbenzoate:NAD+ oxidoreductase (EC 1.2.1.78), encoded by 1582__SBML_DOTPSBML_DOT__peg_._2415.
Subsystem: Polycyclic aromatic hydrocarbon degradation

- S-Adenosyl-L-methionine + Apigenin ⇌ S-Adenosyl-homocysteine + H+ + Acacetin in the cytosol. S-Adenosyl-L-methionine:5,7,4'-trihydroxyflavone 4'-O-methyltransferase (EC 2.1.1.75), encoded by 1582__SBML_DOTPSBML_DOT__peg_._561.
Subsystem: Flavone and flavonol biosynthesis

- Isopentenyldiphosphate + Farnesyldiphosphate → PPi + H+ + trans,trans,cis-Geranylgeranyl diphosphate in the cytosol. Farnesyl diphosphate:Isopentenyl diphosphate farnesyl cistransferase (EC 2.5.1.-), encoded by 1582__SBML_DOTPSBML_DOT__peg_._936.
Subsystem: rubber biosynthesis

- H2O + NADP + Nitrite ⇌ NADPH + H+ + Nitrate in the cytosol. nitrite:NADP+ oxidoreductase (EC 1.7.1.2, 1.7.1.3), encoded by 1582__SBML_DOTPSBML_DOT__peg_._1523.
Subsystem: Nitrogen metabolism

- DMAPP + Leachianone G ⇌ PPi + H+ + Sophoraflavanone G in the cytosol. dimethylallyl-diphosphate:leachianone-G 2''-dimethylallyltransferase (EC 2.5.1.71), encoded by 1582__SBML_DOTPSBML_DOT__peg_._798.
Subsystem: sophoraflavanone G biosynthesis

- NAD + Galactitol 1-phosphate ⇌ NADH + L-Tagatose 6-phosphate in the cytosol. galactitol-1-phosphate:NAD+ oxidoreductase (EC 1.1.1.251), encoded by 1582__SBML_DOTPSBML_DOT__peg_._2073 or 1582__SBML_DOTPSBML_DOT__peg_._2074.
Subsystem: galactitol degradation

- Phosphoenolpyruvate + Glycerone ⇌ Pyruvate + Glycerone-phosphate in the cytosol. Phosphoenolpyruvate:glycerone phosphotransferase (EC 2.7.1.121), encoded by 1582__SBML_DOTPSBML_DOT__peg_._2298 or 1582__SBML_DOTPSBML_DOT__peg_._2298 or 1582__SBML_DOTPSBML_DOT__peg_._2299 or 1582__SBML_DOTPSBML_DOT__peg_._2300.
Subsystem: glycerol degradation V

- NAD + 6-Phospho-D-gluconate ⇌ NADH + CO2 + D-Ribulose5-phosphate in the cytosol. rxn11040 (EC 1.1.1.343, 1.1.1.44), encoded by 1582__SBML_DOTPSBML_DOT__peg_._1391 or 1582__SBML_DOTPSBML_DOT__peg_._235.
Subsystem: heterolactic fermentation

- ADP [cytosol] + Phosphate [cytosol] + 4 H+ [extracellular] ⇌ H2O [cytosol] + ATP [cytosol] + 3 H+ [cytosol]. F(1)-ATPase (EC 3.6.3.14, 7.1.2.2), encoded by 1582__SBML_DOTPSBML_DOT__peg_._1701 and 1582__SBML_DOTPSBML_DOT__peg_._1702 and 1582__SBML_DOTPSBML_DOT__peg_._1703 and 1582__SBML_DOTPSBML_DOT__peg_._1704 and 1582__SBML_DOTPSBML_DOT__peg_._1705.
Subsystem: ATP biosynthesis

- L-Alanine ⇌ D-Alanine in the cytosol. alanine racemase (EC 5.1.1.1), encoded by 1582__SBML_DOTPSBML_DOT__peg_._2741 or 1582__SBML_DOTPSBML_DOT__peg_._2999.
- ATP + 2 D-Alanine → ADP + Phosphate + H+ + Ala-Ala in the cytosol. D-AlanineD-Alanine ligase (ADP-forming) (EC 6.3.2.4), no gene assigned.
Subsystem: D-Alanine metabolism

- CTP + KDO → PPi + H+ + CMP-KDO in the cytosol. CTP:3-deoxy-D-manno-octulosonate cytidylyltransferase (EC 2.7.7.38), encoded by 1582__SBML_DOTPSBML_DOT__peg_._937.
Subsystem: Lipopolysaccharide biosynthesis

- D-Lactate + Ubiquinone-8 → Pyruvate + Ubiquinol-8 in the cytosol. D-lactate dehydrogenase (EC 1.1.-.-, 1.1.2.4, 1.1.5.-), encoded by 1582__SBML_DOTPSBML_DOT__peg_._1438 or 1582__SBML_DOTPSBML_DOT__peg_._1740.
Subsystem: superpathway of methylglyoxal degradation

- NADH + H+ + Ubiquinone-8 → NAD + Ubiquinol-8 in the cytosol. dihydronicotinamide adenine dinucleotide-coenzyme Q reductase (EC 1.6.5.2, 1.6.5.3, 1.6.5.9), encoded by 1582__SBML_DOTPSBML_DOT__peg_._1962.
Subsystem: aerobic respiration I (cytochrome c)

- H2O + 2'-Hydroxybiphenyl-2-sulfinate ⇌ Sulfite + 2-Biphenylol in the cytosol. 2'-hydroxybiphenyl-2-sulfinate sulfohydrolase (EC 3.13.1.3), encoded by 1582__SBML_DOTPSBML_DOT__peg_._2245 or 1582__SBML_DOTPSBML_DOT__peg_._2490.
Subsystem: dibenzothiophene desulfurization

- H2O + 3-Ketolactose ⇌ beta-D-Glucose + 3-Keto-beta-D-galactose in the cytosol. 3-Ketolactose galactohydrolase (EC 3.2.1.23), encoded by 1582__SBML_DOTPSBML_DOT__peg_._2857.
Subsystem: lactose degradation II

- Violaxanthin ⇌ Neoxanthin in the cytosol. violaxanthin-neoxanthin isomerase (epoxide-opening) (EC 5.3.99.9), encoded by 1582__SBML_DOTPSBML_DOT__peg_._592 or 1582__SBML_DOTPSBML_DOT__peg_._9.
- 9'-cis-Neoxanthin ⇌ 9-cis-Violaxanthin in the cytosol. violaxanthin-neoxanthin isomerase (epoxide-opening) (EC 5.3.99.9), encoded by 1582__SBML_DOTPSBML_DOT__peg_._592 or 1582__SBML_DOTPSBML_DOT__peg_._9.
Subsystem: Carotenoid biosynthesis

- Isopentenyldiphosphate + Geranylgeranyl diphosphate → PPi + H+ + pendp in the cytosol. geranylgeranyl-diphosphate:isopentenyl-diphosphate transtransferase (EC 2.5.1.81), encoded by (1582__SBML_DOTPSBML_DOT__peg_._1424 or 1582__SBML_DOTPSBML_DOT__peg_._1816) or 1582__SBML_DOTPSBML_DOT__peg_._1815.
Subsystem: ophiobolin F biosynthesis

- NADH + H+ + Chloral hydrate ⇌ H2O + NAD + Trichloroethanol in the cytosol. Trichloroethanol:NAD+ oxidoreductase (EC 1.1.1.1), encoded by 1582__SBML_DOTPSBML_DOT__peg_._2019 or 1582__SBML_DOTPSBML_DOT__peg_._663.
Subsystem: Metabolism of xenobiotics by cytochrome P450

- Phosphate + H+ + GDP-L-galactose ⇌ GDP + L-Galactose 1-phosphate in the cytosol. rxn07493 (EC 2.7.7.-, 2.7.7.69), encoded by 1582__SBML_DOTPSBML_DOT__peg_._146.
Subsystem: Ascorbate and aldarate metabolism

- CMP-N-acetylneuraminate + GM3 ⇌ CMP + H+ + GD3 in the cytosol. CMP-N-acetylneuraminate:alpha-N-acetylneuraminyl-2,3-beta-D-galactoside alpha-2,8-N-acetylneuraminyltransferase (EC 2.4.99.8), encoded by 1582__SBML_DOTPSBML_DOT__peg_._1785.
- H2O + GM1 ⇌ Galactose + GM2 in the cytosol. D-Galactosyl-N-acetyl-D-galactosaminyl-(N-acetylneuraminyl)-D- galactosyl-D-glucosylceramide galactohydrolase (EC 3.2.1.23), encoded by 1582__SBML_DOTPSBML_DOT__peg_._2857.
Subsystem: Glycosphingolipid biosynthesis - ganglio series

- ATP + DMAPP ⇌ PPi + H+ + Isopentenyl-ATP in the cytosol. 2-Isopentenyl-diphosphate:ATP delta2-isopentenyltransferase (EC 2.5.1.-, 2.5.1.112), encoded by 1582__SBML_DOTPSBML_DOT__peg_._1237.
- ADP + DMAPP ⇌ PPi + H+ + Isopentenyl-ADP in the cytosol. 2-Isopentenyl-diphosphate:ADP delta2-isopentenyltransferase (EC 2.5.1.-, 2.5.1.112), encoded by 1582__SBML_DOTPSBML_DOT__peg_._1237.
Subsystem: Zeatin biosynthesis

- ATP + CoA + ocdca → PPi + AMP + H+ + strcoa in the cytosol. acyl-coenzyme A ligase (EC 6.2.1.3), encoded by 1582__SBML_DOTPSBML_DOT__peg_._3086.
- ATP + CoA + Myristic acid → PPi + AMP + H+ + Myristoyl-CoA in the cytosol. acyl-coenzyme A ligase (EC 6.2.1.3), encoded by 1582__SBML_DOTPSBML_DOT__peg_._3086.
Subsystem: long-chain fatty acid activation

- NADPH + H+ + N2-Acetyl-L-aminoadipyl-delta-phosphate → NADP + Phosphate + N2-Acetyl-L-aminoadipate semialdehyde in the cytosol. rxn04658 (EC 1.2.1.-), encoded by 1582__SBML_DOTPSBML_DOT__peg_._2415.
Subsystem: L-lysine biosynthesis V

- NAD + CoA + 2-Oxoglutarate ⇌ NADH + CO2 + Succinyl-CoA in the cytosol. 2-Oxoglutarate dehydrogenase complex (EC 1.2.1.M9, 1.2.4.2, 1.8.1.4), encoded by 1582__SBML_DOTPSBML_DOT__peg_._2539.
Subsystem: superpathway of cytosolic glycolysis (plants), pyruvate dehydrogenase and TCA cycle

- H2O + Acrylamide → NH3 + Acrylate in the cytosol. AMID5 (EC 3.5.1.4), encoded by 1582__SBML_DOTPSBML_DOT__peg_._2392.
Subsystem: Styrene degradation

- CO2 + 2-Oxobutyrate ⇌ H+ + Methyloxaloacetate in the cytosol. methyloxaloacetate carboxy-lyase (2-oxobutanoate-forming) (EC 4.1.1.3), encoded by 1582__SBML_DOTPSBML_DOT__peg_._1718.
- L-Citramalyl-CoA ⇌ H2O + Itaconyl-CoA in the cytosol. (3S)-citramalyl-CoA hydro-lyase (itaconyl-CoA-forming) (EC 4.2.1.56), encoded by 1582__SBML_DOTPSBML_DOT__peg_._2218 or 1582__SBML_DOTPSBML_DOT__peg_._2794.
Subsystem: C5-Branched dibasic acid metabolism

- O2 + 2 p-hydroxyphenylpyruvate ⇌ 2 CO2 + 2 4-Hydroxyphenylacetate in the cytosol. 4-Hydroxyphenylpyruvate:oxygen oxidoreductase (decarboxylating) (EC 1.2.3.13), encoded by 1582__SBML_DOTPSBML_DOT__peg_._3054 or 1582__SBML_DOTPSBML_DOT__peg_._891.
- NAD + 3,4-Dihydroxyphenylethyleneglycol ⇌ NADH + H+ + 3,4-Dihydroxymandelaldehyde in the cytosol. 3,4-Dihydroxyphenylethyleneglycol:NAD+ oxidoreductase (EC 1.1.1.1), encoded by 1582__SBML_DOTPSBML_DOT__peg_._2019 or 1582__SBML_DOTPSBML_DOT__peg_._663.
Subsystem: Tyrosine metabolism

- ATP + Sedoheptulose7-phosphate ⇌ ADP + H+ + Sedoheptulose 1,7-bisphosphate in the cytosol. ATP:Sedoheptulose 7-phosphate 1-phosphotransferase (EC 2.7.1.11), encoded by 1582__SBML_DOTPSBML_DOT__peg_._126 or 1582__SBML_DOTPSBML_DOT__peg_._2978.
Subsystem: sedoheptulose bisphosphate bypass

- NADP + D-glucose-6-phosphate ⇌ NADPH + H+ + 6-phospho-D-glucono-1-5-lactone in the cytosol. D-glucose-6-phosphate:NADP+ 1-oxidoreductase (EC 1.1.1.363, 1.1.1.49), encoded by 1582__SBML_DOTPSBML_DOT__peg_._1394 or 1582__SBML_DOTPSBML_DOT__peg_._2814 or 1582__SBML_DOTPSBML_DOT__peg_._2815 or 1582__SBML_DOTPSBML_DOT__peg_._665.
Subsystem: pentose phosphate pathway (oxidative branch) I

- 3 S-Adenosyl-L-methionine ⇌ 4 H+ + 3 5-Methylthioadenosine + Nicotianamine in the cytosol. S-adenosyl-L-methionine:S-adenosyl-L-methionine 3-amino-3-carboxypropyltransferase (EC 2.5.1.43), encoded by 1582__SBML_DOTPSBML_DOT__peg_._2574.
Subsystem: 2'-deoxymugineic acid phytosiderophore biosynthesis

- D-Arabinonate ⇌ H2O + 2-Dehydro-3-deoxy-D-xylonate in the cytosol. D-Arabinonate hydro-lyase (EC 4.2.1.5), encoded by 1582__SBML_DOTPSBML_DOT__peg_._2295.
Subsystem: superpathway of pentose and pentitol degradation

- UDP-N-acetyl-D-mannosamine + Undecaprenyl diphospho N-acetyl-glucosamine → UDP + N-Acetyl-beta-D-mannosaminyl-1,4-N-acetyl-D- glucosaminyldiphosphoundecaprenol in the cytosol. UDP-N-acetyl-D-mannosamine:N-acetyl-beta-D-glucosaminyldiphosphoundecaprenol beta-1,4-N-acetylmannosaminyltransferase (EC 2.4.1.187), no gene assigned.
Subsystem: poly(ribitol phosphate) wall teichoic acid biosynthesis I (B. subtilis)

- H2O + NAD + CO2 + Quinol → NADH + O2 + 2 H+ + 4-Hydroxybenzoate in the cytosol. 4-hydroxybenzoate,NADH:oxygen oxidoreductase (1-hydroxylating, decarboxylating) (EC 1.14.13.64), no gene assigned.
Subsystem: Benzoate degradation

- UDP-N-acetylglucosamine + Undecaprenylphosphate → UMP + Undecaprenyl diphospho N-acetyl-glucosamine in the cytosol. UDP-N-acetyl-D-glucosamine:undecaprenyl-phosphate N-acetyl-D-glucosamine phosphotransferase (EC 2.7.8.33), no gene assigned.
Subsystem: enterobacterial common antigen biosynthesis

- NAD + CoA + 4MOP → NADH + CO2 + Isovaleryl-CoA in the cytosol. 4-methyl-2-oxopentanoate:NAD+ oxidoreductase (CoA-mehtylpropanoylating) (EC 1.2.1.25), no gene assigned.
Subsystem: L-leucine degradation I

- NAD + CoA + 3MOP → NADH + CO2 + 2-Methylbutyryl-CoA in the cytosol. (S)-3-methyl-2-oxopentanoate:NAD+ 2-oxidoreductase (CoA-methylbutanoylating) (EC 1.2.1.-, 1.2.1.25), no gene assigned.
Subsystem: L-isoleucine degradation I